One subsystem of AGORA2 Lactobacillus paracasei subsp paracasei Lpp120, a genome-scale metabolic model of Lactobacillus paracasei subsp paracasei Lpp120, version 2.01: 3 reactions and 8 genes.
Reactions are grouped by the subsystem they have in other AGORA2 strains.

reaction | equation | compartment | EC | gene rule | PMID
Biotin-amide amidohydrolase | Biotin amide + H2O <=> Biotin + Ammonium | cytoplasm | - | WP_011674934.1 or WP_016387209.1 or LPP120_RS01505 or WP_003566065.1 or LPP120_RS01975 | -
biotin-carboxyl-carrier-protein:carbon-dioxide ligase (ADP-forming) | Holocarboxylase (biotin covalent bound to Lys residue of apoC) + ATP + Bicarbonate => ADP + Carboxybiotin-carboxyl-carrier protein + H+ + phosphate | cytoplasm | - | (LPP120_RS00915 and unknown gene and LPP120_RS00905 and unknown gene) or WP_003594887.1 | -
Biotinidase (Biotin) | Biocytin + H2O => Biotin + L-lysine | cytoplasm | 3.5.1.12 | LPP120_RS01505 or WP_011674934.1 or WP_016387209.1 or WP_003566065.1 or LPP120_RS01975 | -

Genes: WP_011674934.1, WP_016387209.1, LPP120_RS01505, WP_003566065.1, LPP120_RS01975, LPP120_RS00915, LPP120_RS00905, WP_003594887.1

Subsystem: Biotin metabolism